One subsystem of Generated by homology with MetaCyc database (JunGeng/Microbiota-D3), a genome-scale metabolic model of Alistipes putredinis DSM 17216: 5 reactions and 5 genes.

1. 2,3-bisphosphoglycerate-dependent phosphoglycerate mutase, EC 5.4.2.11
   2-phospho-D-glycerate ⇌ 3-phospho-D-glycerate  (system)
   Genes: gpmA [WP_004328377.1]

2. phosphoglycerate kinase;3-phosphoglycerate kinase, EC 2.7.2.3
   ATP + 3-phospho-D-glycerate ⇌ ADP + 3-phospho-D-glyceroyl-phosphate  (system)
   Genes: ALIPUT_RS02815 [WP_004328145.1]

3. glyceraldehyde-3-phosphate dehydrogenase;NAD-dependent glyceraldehyde-3-phosphate dehydrogenase;NAD+-dependent glyceraldehyde-3-phosphate dehydrogenase;glyceraldehyde 3-phosphate dehydrogenase, EC 1.2.1.12
   D-glyceraldehyde 3-phosphate + NAD+ + phosphate ⇌ 3-phospho-D-glyceroyl-phosphate + NADH + H+  (system)
   Genes: gap [WP_022459792.1]

4. enolase;phosphoglycerate enolase;phosphopyruvate hydratase, EC 4.2.1.11
   2-phospho-D-glycerate ⇌ phosphoenolpyruvate + H2O  (system)
   Genes: eno [WP_022460427.1]

5. pyruvate kinase, EC 2.7.1.40
   ADP + phosphoenolpyruvate + H+ → ATP + pyruvate  (system)
   Genes: pyk [WP_004328938.1]

Genes: gpmA, gap, eno, ALIPUT_RS02815, pyk

Subsystem: Entner-Doudoroff pathway I